Nitrogen cycle - Mycobacterium marseillense
KEGG pathway mmal01310
Organism: Mycobacterium marseillense (Prokaryotes > Bacteria > Actinomycetota > Mycobacterium)
Derived from the reference map by orthology, which does not show that the pathway is active here.
Class: Pathway map

[Dissimilatory nitrate reduction, nitrate => ammonia (module M00530, complete in this genome)]
(1) Nitrate => Nitrite. Nitrite + Acceptor + H2O <=> Nitrate + Reduced acceptor (R00798, EC 1.7.99.-). Catalysed by nitrate reductase / nitrite oxidoreductase, alpha subunit: CKJ54_05890; nitrate reductase / nitrite oxidoreductase, beta subunit: narH (CKJ54_05895); nitrate reductase gamma subunit: narI (CKJ54_05905). Alternatively: Nitrate + Hydroquinone <=> Nitrite + Quinone + H2O (R09497, EC 1.7.5.1). Catalysed by nitrate reductase / nitrite oxidoreductase, alpha subunit: CKJ54_05890; nitrate reductase / nitrite oxidoreductase, beta subunit: narH; nitrate reductase gamma subunit: narI.
(2) Nitrite => Ammonia. Ammonia + 3 NAD+ + 2 H2O <=> Nitrite + 3 NADH + 3 H+ (R00787, EC 1.7.1.15). Catalysed by nitrite reductase (NADH) large subunit: CKJ54_22935; nitrite reductase (NADH) small subunit: nirD (CKJ54_22930).

[Further reactions]
- Nitric oxide => Nitrous oxide. 2 Nitric oxide + 2 Ferrocytochrome c + 2 H+ <=> Nitrous oxide + 2 Ferricytochrome c + H2O (R00294, EC 1.7.2.5). Catalysed by nitric oxide reductase subunit B: CKJ54_08555, CKJ54_18335.

[Modules complete in this genome]
- Dissimilatory nitrate reduction, nitrate => ammonia (M00530)
